One subsystem of 1262790.0 (lanl/friendlyNets), a genome-scale metabolic model of Clostridium sp. CAG:277: 11 reactions and 11 genes.
The model file names no subsystems; reactions are grouped by the subsystem or pathway that their identifiers have in BiGG, VMH, KEGG or MetaCyc, so a group may be only a fragment of its pathway.

- H2O + Acetyl-CoA + 3-Methyl-2-oxobutanoate => 2-Isopropylmalate + CoA + H+ in the cytosol. acetyl-CoA:3-methyl-2-oxobutanoate C-acetyltransferase (thioester-hydrolysing, carboxymethyl-forming) (EC 2.3.3.13, 4.1.3.12), encoded by CDE68552.1.
- 2-Isopropylmalate <=> H2O + 2-Isopropylmaleate in the cytosol. 2-Isopropylmalate hydro-lyase (EC 4.2.1.33), encoded by CDE69175.1 or (CDE69175.1 and CDE69176.1) or CDE69176.1.
- 3-Isopropylmalate <=> 2-Isopropylmaleate + H2O in the cytosol. 3-Isopropylmalate hydro-lyase (EC 4.2.1.33), encoded by CDE69175.1 or (CDE69175.1 and CDE69176.1) or CDE69176.1.
- 2,3-Dihydroxy-3-methylvalerate + NADP <=> (R)-3-Hydroxy-3-methyl-2-oxopentanoate + NADPH + H+ in the cytosol. (R)-2,3-Dihydroxy-3-methylpentanoate:NADP+ oxidoreductase (isomerizing) (EC 1.1.1.86), encoded by CDE70472.1 or CDE70473.1.
- NAD + 3-Isopropylmalate <=> 2-isopropyl-3-oxosuccinate + NADH + H+ in the cytosol. 3-Isopropylmalate:NAD+ oxidoreductase (EC 1.1.1.85), encoded by CDE69172.1.
- H+ + 2-isopropyl-3-oxosuccinate => CO2 + 4MOP in the cytosol. 2-Oxo-4-methyl-3-carboxypentanoate decarboxylation, no gene assigned.
- 2,3-Dihydroxy-3-methylvalerate => H2O + 3MOP in the cytosol. (R)-2,3-Dihydroxy-3-methylpentanoate hydro-lyase (EC 4.2.1.9), encoded by CDE69171.1.
- NADH + CO2 + 2-Oxobutyrate <=> D-erythro-3-Methylmalate + NAD in the cytosol. (2R,3S)-3-methylmalate:NAD+ oxidoreductase (EC 1.1.1.85), encoded by CDE69172.1.
- NADP + 2,3-Dihydroxy-isovalerate <=> 2-Oxo-3-hydroxyisovalerate + NADPH + H+ in the cytosol. (R)-2,3-Dihydroxy-3-methylbutanoate:NADP+ oxidoreductase (isomerizing) (EC 1.1.1.86), encoded by CDE70472.1 or CDE70473.1.
- Pyruvate + H+ + 2-Oxobutyrate => 2-Aceto-2-hydroxybutanoate + CO2 in the cytosol. pyruvate:2-oxobutanoate acetaldehydetransferase (decarboxylating) (EC 2.2.1.6), encoded by CDE70475.1 or CDE70246.1 or CDE69170.1 or CDE70247.1.
- 2-Aceto-2-hydroxybutanoate => (R)-3-Hydroxy-3-methyl-2-oxopentanoate in the cytosol. (S)-2-Aceto-2-hydroxybutanoate:NADP+ oxidoreductase (isomerizing) (EC 1.1.1.86, 5.4.99.3), no gene assigned.

Subsystem: Valine, leucine and isoleucine biosynthesis